A KEGG organism pathway
Organism: Acetilactobacillus jinshanensis (Prokaryotes > Bacteria > Bacilli > Acetilactobacillus)
Projected from a reference pathway through KEGG orthologs, so not all of it need apply to this organism.

[Reaction sequence 1]
Step 1: Glycerone phosphate <=> D-Glyceraldehyde 3-phosphate. D-Glyceraldehyde 3-phosphate <=> Glycerone phosphate (R01015, EC 5.3.1.1). Catalysed by triosephosphate isomerase (TIM): ELX58_06755.
Step 2: D-Glyceraldehyde 3-phosphate <=> 3-Phospho-D-glyceroyl phosphate. D-Glyceraldehyde 3-phosphate + Orthophosphate + NAD+ <=> 3-Phospho-D-glyceroyl phosphate + NADH + H+ (R01061, EC 1.2.1.12). Catalysed by glyceraldehyde 3-phosphate dehydrogenase (phosphorylating): gap (ELX58_06765).
Step 3: 3-Phospho-D-glyceroyl phosphate <=> 3-Phospho-D-glycerate. ATP + 3-Phospho-D-glycerate <=> ADP + 3-Phospho-D-glyceroyl phosphate (R01512, EC 2.7.2.3). Catalysed by phosphoglycerate kinase: ELX58_06760.
Step 4: 3-Phospho-D-glycerate <=> 2-Phospho-D-glycerate. 2-Phospho-D-glycerate <=> 3-Phospho-D-glycerate (R01518, EC 5.4.2.11). Catalysed by 2,3-bisphosphoglycerate-dependent phosphoglycerate mutase: ELX58_00655, ELX58_07080.
Step 5: 2-Phospho-D-glycerate <=> Phosphoenolpyruvate. 2-Phospho-D-glycerate <=> Phosphoenolpyruvate + H2O (R00658, EC 4.2.1.11). Catalysed by enolase 1/2/3: ELX58_03840.
Step 6: Phosphoenolpyruvate => Pyruvate. ATP + Pyruvate <=> ADP + Phosphoenolpyruvate (R00200, EC 2.7.1.40). Catalysed by pyruvate kinase: pyk (ELX58_02295), pyk (ELX58_06015).

[Reaction sequence 2]
Step 1: beta-D-Glucose 6-phosphate => D-Glucono-1,5-lactone 6-phosphate. beta-D-Glucose 6-phosphate + NADP+ <=> D-Glucono-1,5-lactone 6-phosphate + NADPH + H+ (R02736, EC 1.1.1.363, 1.1.1.49). Catalysed by glucose-6-phosphate 1-dehydrogenase: ELX58_07550. Alternatively: beta-D-Glucose 6-phosphate + NAD+ <=> D-Glucono-1,5-lactone 6-phosphate + NADH + H+ (R10907, EC 1.1.1.363). Catalysed by glucose-6-phosphate 1-dehydrogenase: ELX58_07550.
Step 2: D-Glucono-1,5-lactone 6-phosphate => 6-Phospho-D-gluconate. D-Glucono-1,5-lactone 6-phosphate + H2O <=> 6-Phospho-D-gluconate (R02035, EC 3.1.1.31). Catalysed by 6-phosphogluconolactonase: ELX58_00935, ELX58_04300.
Step 3: 6-Phospho-D-gluconate => D-Ribulose 5-phosphate. 6-Phospho-D-gluconate + NADP+ <=> D-Ribulose 5-phosphate + CO2 + NADPH + H+ (R01528, EC 1.1.1.44). Catalysed by 6-phosphogluconate dehydrogenase: gndA (ELX58_07555), gndA (ELX58_07585). Alternatively: 6-Phospho-D-gluconate + NAD+ <=> D-Ribulose 5-phosphate + CO2 + NADH + H+ (R10221, EC 1.1.1.343). Catalysed by 6-phosphogluconate dehydrogenase: gndA.

[Reaction sequence 3 (genes listed for only part of it)]
Step 1: beta-D-Glucose 6-phosphate => D-Glucono-1,5-lactone 6-phosphate. Reaction R02736 (ELX58_07550), as in step 1 of reaction sequence 2. Alternatively: Reaction R10907 (ELX58_07550), as in step 1 of reaction sequence 2.
Step 2: D-Glucono-1,5-lactone 6-phosphate => 6-Phospho-D-gluconate. Reaction R02035 (ELX58_00935, ELX58_04300), as in step 2 of reaction sequence 2.
Step 3: 6-Phospho-D-gluconate => D-Ribulose 5-phosphate. Reaction R01528 (gndA), as in step 3 of reaction sequence 2. Alternatively: Reaction R10221 (gndA), as in step 3 of reaction sequence 2.
Step 4: D-Ribulose 5-phosphate <=> D-Xylulose 5-phosphate (R01529, EC 5.1.3.1). Catalysed by ribulose-phosphate 3-epimerase: ELX58_05645.
Step 5: From the product of step 3: D-Ribulose 5-phosphate <=> D-Ribose 5-phosphate. D-Ribose 5-phosphate <=> D-Ribulose 5-phosphate (R01056, EC 5.3.1.6). Catalysed by ribose 5-phosphate isomerase A: rpiA (ELX58_07065).
Step 6: D-Ribose 5-phosphate + D-Xylulose 5-phosphate <=> Sedoheptulose 7-phosphate + D-Glyceraldehyde 3-phosphate. Reaction R01641. No gene is listed for this step.
Step 7: Sedoheptulose 7-phosphate + D-Glyceraldehyde 3-phosphate <=> D-Erythrose 4-phosphate + D-Fructose 6-phosphate. Reaction R08575. No gene is listed for this step.
Step 8: D-Erythrose 4-phosphate + D-Xylulose 5-phosphate <=> D-Fructose 6-phosphate + D-Glyceraldehyde 3-phosphate. Reaction R01067. No gene is listed for this step.
Step 9: D-Fructose 6-phosphate <=> alpha-D-Glucose 6-phosphate. alpha-D-Glucose 6-phosphate <=> D-Fructose 6-phosphate (R13199, EC 5.3.1.9). Catalysed by glucose-6-phosphate isomerase: ELX58_04780.
Step 10: alpha-D-Glucose 6-phosphate <=> beta-D-Glucose 6-phosphate (R02739, EC 5.3.1.9). Catalysed by glucose-6-phosphate isomerase: ELX58_04780.

[Further reactions]
* Acetyl-CoA => Malonyl-CoA. ATP + Acetyl-CoA + HCO3- <=> ADP + Orthophosphate + Malonyl-CoA (R00742, EC 6.4.1.2). Catalysed by acetyl-CoA carboxylase, biotin carboxylase subunit: ELX58_00535; acetyl-CoA carboxylase carboxyl transferase subunit alpha: ELX58_00545; acetyl-CoA carboxylase carboxyl transferase subunit beta: ELX58_00540; acetyl-CoA carboxylase biotin carboxyl carrier protein: ELX58_00525.
* Phosphoenolpyruvate => Oxaloacetate. Orthophosphate + Oxaloacetate <=> H2O + Phosphoenolpyruvate + CO2 (R00345, EC 4.1.1.31). Catalysed by phosphoenolpyruvate carboxylase: ppcA (ELX58_02735).
* alpha-D-Glucose => alpha-D-Glucose 6-phosphate. ATP + alpha-D-Glucose <=> ADP + alpha-D-Glucose 6-phosphate (R01786, EC 2.7.1.2). Catalysed by glucokinase: ELX58_05780.
* Hydrogen peroxide => Oxygen. 2 Hydrogen peroxide <=> Oxygen + 2 H2O (R00009, EC 1.11.1.6). Catalysed by catalase: ELX58_03240.
* Glycine => L-Serine. 5,10-Methylenetetrahydrofolate + Glycine + H2O <=> Tetrahydrofolate + L-Serine (R00945, EC 2.1.2.1). Catalysed by glycine hydroxymethyltransferase: ELX58_05160.
* Acetyl phosphate <=> Acetyl-CoA. Acetyl-CoA + Orthophosphate <=> CoA + Acetyl phosphate (R00230, EC 2.3.1.8). Catalysed by phosphate acetyltransferase: pta (ELX58_06725).
* Formate + Tetrahydrofolate => 10-Formyltetrahydrofolate. Tetrahydrofolate + Formate + ATP <=> ADP + Orthophosphate + 10-Formyltetrahydrofolate (R00943, EC 6.3.4.3). Catalysed by formate--tetrahydrofolate ligase: ELX58_00500.
* 10-Formyltetrahydrofolate => 5,10-Methenyltetrahydrofolate. 5,10-Methenyltetrahydrofolate + H2O <=> 10-Formyltetrahydrofolate + H+ (R01655, EC 3.5.4.9). Catalysed by methylenetetrahydrofolate dehydrogenase (NADP+) / methenyltetrahydrofolate cyclohydrolase: ELX58_05165, ELX58_05710.
* 5,10-Methenyltetrahydrofolate => 5,10-Methylenetetrahydrofolate. 5,10-Methylenetetrahydrofolate + NADP+ <=> 5,10-Methenyltetrahydrofolate + NADPH (R01220, EC 1.5.1.5). Catalysed by methylenetetrahydrofolate dehydrogenase (NADP+) / methenyltetrahydrofolate cyclohydrolase: ELX58_05165, ELX58_05710.
* 3-Phospho-D-glycerate => 3-Phosphonooxypyruvate. 3-Phospho-D-glycerate + NAD+ <=> 3-Phosphonooxypyruvate + NADH + H+ (R01513, EC 1.1.1.95). Catalysed by D-3-phosphoglycerate dehydrogenase / 2-oxoglutarate reductase: ELX58_00640.
* D-Ribose 5-phosphate <=> 5-Phospho-alpha-D-ribose 1-diphosphate. ATP + D-Ribose 5-phosphate <=> AMP + 5-Phospho-alpha-D-ribose 1-diphosphate (R01049, EC 2.7.6.1). Catalysed by ribose-phosphate pyrophosphokinase: ELX58_07235.
* alpha-D-Glucose 6-phosphate <=> beta-D-Fructose 6-phosphate (R02740, EC 5.3.1.9). Catalysed by glucose-6-phosphate isomerase: ELX58_04780.
* Ammonia => Carbamoyl phosphate. ATP + Ammonia + HCO3- <=> ADP + Carbamoyl phosphate + H2O (R00150, EC 2.7.2.2). Catalysed by carbamate kinase: arcC (ELX58_02745).
* D-Gluconic acid => 6-Phospho-D-gluconate. ATP + D-Gluconic acid <=> ADP + 6-Phospho-D-gluconate (R01737, EC 2.7.1.12). Catalysed by gluconokinase: gntK (ELX58_01525).

This pathway is Carbon metabolism - Acetilactobacillus jinshanensis.
KEGG pathway lji01200
Class: Pathway map

[Modules complete in this genome]
* Glycolysis, core module involving three-carbon compounds (M00002)
* PRPP biosynthesis, ribose-5P => PRPP (M00005)
* Pentose phosphate pathway, oxidative phase, glucose-6P => ribulose-5P (M00006)
